Cardiolipin Biosynthesis CL(8:0/15:0/20:0/23:0) (SMP0231762)

Organism: Homo sapiens
Category: Metabolite Pathway / Metabolic

Summary
Cardiolipin (CL) is an important component of the inner mitochondrial membrane where it constitutes about 20% of the total lipid composition. It is essential for the optimal function of numerous enzymes that are involved in mitochondrial energy metabolism (Wikipedia). Cardiolipin biosynthesis occurs mainly in the mitochondria, but there also exists an alternative synthesis route for CDP-diacylglycerol that takes place in the endoplasmic reticulum. This second route may supplement this pathway. All membrane-localized enzymes are coloured dark green in the image. First, dihydroxyacetone phosphate (or glycerone phosphate) from glycolysis is used by the cytosolic enzyme glycerol-3-phosphate dehydrogenase [NAD(+)] to synthesize sn-glycerol 3-phosphate. Second, the mitochondrial outer membrane enzyme glycerol-3-phosphate acyltransferase esterifies an acyl-group to the sn-1 position of sn-glycerol 3-phosphate to form 1-acyl-sn-glycerol 3-phosphate (lysophosphatidic acid or LPA). Third, the enzyme 1-acyl-sn-glycerol-3-phosphate acyltransferase converts LPA into phosphatidic acid (PA or 1,2-diacyl-sn-glycerol 3-phosphate) by esterifying an acyl-group to the sn-2 position of the glycerol backbone. PA is then transferred to the inner mitochondrial membrane to continue cardiolipin synthesis. Fourth, magnesium-dependent phosphatidate cytidylyltransferase catalyzes the conversion of PA into CDP-diacylglycerol. Fifth, CDP-diacylglycerol--glycerol-3-phosphate 3-phosphatidyltransferase synthesizes phosphatidylglycerophosphate (PGP). Sixth, phosphatidylglycerophosphatase and protein-tyrosine phosphatase dephosphorylates PGP to form phosphatidylglycerol (PG). Last, cardiolipin synthase catalyzes the synthesis of cardiolipin by transferring a phosphatidyl group from a second CDP-diacylglycerol to PG. It requires a divalent metal cation cofactor.

Reactions among these elements
1. Dihydroxyacetone phosphate + NADH => Glycerol 3-phosphate + NAD; catalyst: Glycerol-3-phosphate dehydrogenase [NAD(+)], cytoplasmic (GPD1)
2. Octanoyl-CoA + Glycerol 3-phosphate => Coenzyme A + LysoPA(8:0/0:0); catalyst: Glycerol-3-phosphate acyltransferase (GPAM)
3. LysoPA(8:0/0:0) + Pentadecanoyl-CoA => Coenzyme A + PA(8:0/15:0); catalyst: 1-Acyl-sn-glycerol-3-phosphate acyltransferase epsilon

Proteins
Glycerol-3-phosphate dehydrogenase [NAD(+)], cytoplasmic (GPD1, P21695); 1-Acyl-sn-glycerol-3-phosphate acyltransferase epsilon (AGPAT5, Q9NUQ2); Phosphatidate cytidylyltransferase 2 (CDS2, O95674); CDP-diacylglycerol--glycerol-3-phosphate 3-phosphatidyltransferase, mitochondrial (PGS1, Q32NB8); Phosphatidylglycerophosphatase and protein-tyrosine phosphatase 1 (PTPMT1, Q8WUK0); Cardiolipin synthase (CRLS1, Q9UJA2); Glycerol-3-phosphate acyltransferase

Genes in the diagram
GPAM

Metabolites
Coenzyme A; Cytidine monophosphate; Cytidine triphosphate; Dihydroxyacetone phosphate; Glycerol 3-phosphate; Hydrogen Ion; LysoPA(8:0/0:0); NAD; NADH; Octanoyl-CoA; PA(8:0/15:0); Pentadecanoyl-CoA; PG(16:0/16:0); Phosphate; Pyrophosphate; Water

References
PMID 16678169, PMID 21173190, PMID 22409430, PMID 18238778, PMID 24549054, PMID 7772607, PMID 14702039, PMID 17974005